beta-Alanine metabolism in Shewanella baltica
Subsystem of Shewanella_baltica_S14_bc11_testmultiplegenomes (TheMEMOLab/SalmonMicrobialGenomeAtlas_SMGA), a genome-scale metabolic model of Shewanella baltica. It holds 4 reactions and 5 genes.
The model file names no subsystems; reactions are grouped by the subsystem or pathway that their identifiers have in BiGG, VMH, KEGG or MetaCyc, so a group may be only a fragment of its pathway.

1. 3 Oxopropanoate NAD plus oxidoreductase decarboxylating CoA acetylating (R_rxn00501), EC 1.2.1.18, 1.2.1.27
   NAD+ + CoA + Malonate semialdehyde <-> CO2 + NADH + Acetyl-CoA  (cytosol)
   Genes: Shewanella_baltica_S14_bc11__testmultiplegenomes.RAST.CDS.3020

2. L Alanine 3 oxopropanoate aminotransferase (R_rxn00656), EC 2.6.1.18
   L-Alanine + Malonate semialdehyde <-> Pyruvate + Beta-Alanine  (cytosol)
   Genes: Shewanella_baltica_S14_bc11__testmultiplegenomes.RAST.CDS.3401

3. 3 aminopropanal NAD plus oxidoreductase (R_rxn00653), EC 1.2.1.-, 1.2.1.19, 1.2.1.3
   2 H+ + NADH + Beta-Alanine <-> H2O + NAD+ + Beta-Aminopropion aldehyde  (cytosol)
   Genes: Shewanella_baltica_S14_bc11__testmultiplegenomes.RAST.CDS.3556 or Shewanella_baltica_S14_bc11__testmultiplegenomes.RAST.CDS.4341

4. Pantoate beta alanine ligase AMP forming (R_rxn01791), EC 6.3.2.1
   ATP + Beta-Alanine + pant_R -> 2 H+ + Diphosphate + AMP + pnto_R  (cytosol)
   Genes: Shewanella_baltica_S14_bc11__testmultiplegenomes.RAST.CDS.3748

Genes: Shewanella_baltica_S14_bc11__testmultiplegenomes.RAST.CDS.3020, Shewanella_baltica_S14_bc11__testmultiplegenomes.RAST.CDS.3556, Shewanella_baltica_S14_bc11__testmultiplegenomes.RAST.CDS.4341, Shewanella_baltica_S14_bc11__testmultiplegenomes.RAST.CDS.3401, Shewanella_baltica_S14_bc11__testmultiplegenomes.RAST.CDS.3748